Th17_SpecificModel_matlab (HelikarLab/COMO): Vitamin A metabolism
Organism: Homo sapiens
36 reactions and 20 genes.

1. NADP-Retinol Dehydrogenase, EC 1.1.1.300
   Nicotinamide Adenine Dinucleotide Phosphate + Retinol => Proton + Nicotinamide Adenine Dinucleotide Phosphate - Reduced + Retinal  (endoplasmic_reticulum)
   Genes: RDH11 or DHRS9 or RDH8 or RDH10 or RDH12 or DHRS3

2. RE2651, EC 2.5.1.18
   Retinal <=> All-Trans-Retinal  (endoplasmic_reticulum)

3. Retinal Dehydrogenase, EC 1.2.1.36
   Water + Nicotinamide Adenine Dinucleotide + All-Trans-Retinal <=> 9-Cis-Retinoate + 2 Proton + Nicotinamide Adenine Dinucleotide - Reduced  (endoplasmic_reticulum)

4. RE2658, EC 3.2.1.31
   All-Trans-Retinoate <=> 9-Cis-Retinoate  (endoplasmic_reticulum)

5. RE2655, EC 1.6.5.5
   Retinal <=> 13-Cis-Retinal  (endoplasmic_reticulum)

6. Retinal Dehydrogenase, EC 1.2.1.36
   Water + Nicotinamide Adenine Dinucleotide + 13-Cis-Retinal <=> 13-Cis-Retinoate + 2 Proton + Nicotinamide Adenine Dinucleotide - Reduced  (endoplasmic_reticulum)

7. RE2659, EC 3.2.1.31
   All-Trans-Retinoate <=> 13-Cis-Retinoate  (endoplasmic_reticulum)

8. Retinal Dehydrogenase, EC 1.2.1.36
   Water + Nicotinamide Adenine Dinucleotide + 13-Cis-Retinal <=> 2 Proton + Nicotinamide Adenine Dinucleotide - Reduced + All-Trans-Retinoate  (endoplasmic_reticulum)

9. Alcohol Dehydrogenase, EC 1.1.1.1, 1.1.1.105
   Nicotinamide Adenine Dinucleotide + Retinol => Proton + Nicotinamide Adenine Dinucleotide - Reduced + Retinal  (endoplasmic_reticulum)
   Genes: HSD17B6 or RDH5 or ADHFE1 or SDR16C5 or ADH6 or ADH1A or ADH7 or ADH1B or ADH5 or ADH4 or ADH1C

10. HMR 6672, EC 5.1.3.2
   13-Cis-Retinal <=> Retinal  (cytoplasm)

11. Retinal dehydrogenase, EC 1.2.1.36
   Water + Nicotinamide Adenine Dinucleotide + Retinal => 2 Proton + Nicotinamide Adenine Dinucleotide - Reduced + All-Trans-Retinoate  (cytoplasm)

12. 4-oxo-retinoic acid formation (oxidation)
   Oxygen + 2 All-Trans-Retinoate => 2 4-Oxo-13-Cis-Retinoate  (cytoplasm)

13. 13-cis-4-oxo-retinoic acid isomerase, EC 1.2.1.36
   4-Oxo-13-Cis-Retinoate <=> 13-Cis-Oxo-Retinoic Acid  (cytoplasm)

14. Retinoic acid hydroxylation (P450), EC 1.14.14.1
   Proton + Nicotinamide Adenine Dinucleotide Phosphate - Reduced + Oxygen + All-Trans-Retinoate => Water + 4 Hydroxy Retinoic Acid + Nicotinamide Adenine Dinucleotide Phosphate  (cytoplasm)

15. 13-cis-retinoic acid isomerase
   All-Trans-Retinoate <=> 13-Cis-Retinoate  (cytoplasm)
   Genes: GSTM1

16. 13-cis-4-oxo-retinoic acid formation (oxidation)
   2 13-Cis-Retinoate + Oxygen => 2 13-Cis-Oxo-Retinoic Acid  (cytoplasm)

17. RE2658
   All-Trans-Retinoate <=> 9-Cis-Retinoate  (cytoplasm)

18. Retinal dehydrogenase (NADPH), EC 1.2.3.1
   Water + Nicotinamide Adenine Dinucleotide Phosphate + Retinal => 2 Proton + Nicotinamide Adenine Dinucleotide Phosphate - Reduced + All-Trans-Retinoate  (cytoplasm)

19. Retinal isomerase (11-cis), EC 5.2.1.3
   Retinal <=> 11-Cis-Retinal  (cytoplasm)

20. Retinal isomerase (9-cis), EC 5.2.1.3
   Retinal <=> All-Trans-Retinal  (cytoplasm)

21. Retinal dehydrogenase
   Water + Nicotinamide Adenine Dinucleotide + 13-Cis-Retinal => 13-Cis-Retinoate + 2 Proton + Nicotinamide Adenine Dinucleotide - Reduced  (cytoplasm)

22. Retinal dehydrogenase (NADPH)
   Water + Nicotinamide Adenine Dinucleotide Phosphate + 13-Cis-Retinal => 13-Cis-Retinoate + 2 Proton + Nicotinamide Adenine Dinucleotide Phosphate - Reduced  (cytoplasm)

23. Retinol dehydrogenase (all-trans,NADPH), EC 1.1.1.105
   Nicotinamide Adenine Dinucleotide Phosphate + Retinol => Proton + Nicotinamide Adenine Dinucleotide Phosphate - Reduced + Retinal  (cytoplasm)
   Genes: RDH10 or RDH13 or RDH12 or RDH11 or SDR16C5 or RDH14 or RDH8

24. Retinol acyltransferase, EC 2.3.1.76
   R Total 2 Coenzyme A + Retinol => Coenzyme A + Fatty Acid Retinol  (cytoplasm)

25. Retinyl ester hydrolase (9-cis), extracellular, EC 2.7.1.47
   Fatty Acid 9-Cis-Retinol + Water => R Total 2 Position + Proton + 9-Cis-Retinol  (extracellular)

26. Retinyl ester hydrolase (11-cis), extracellular, EC 1.1.1.105
   Fatty Acid 11-Cis-Retinol + Water => R Total 2 Position + Proton + 11-Cis-Retinol  (extracellular)

27. Retinyl ester hydrolase, extracellular, EC 1.1.1.105
   Water + Fatty Acid Retinol => R Total 2 Position + Proton + Retinol  (extracellular)

28. Retinol isomerase (11-cis), EC 5.2.1.7
   Retinol <=> 11-Cis-Retinol  (cytoplasm)

29. Lecithin retinol acyltransferase (11-cis), EC 1.14.14.1
   Phosphatidylcholine + 11-Cis-Retinol => Fatty Acid 11-Cis-Retinol + 1-Acyl-Sn-Glycero-3-Phosphocholine  (cytoplasm)

30. Retinyl ester hydrolase (11-cis)
   Fatty Acid 11-Cis-Retinol + Water => R Total 2 Position + Proton + 11-Cis-Retinol  (cytoplasm)

31. Retinol dehydrogenase (11-cis,NADPH), EC 1.1.1.105
   Nicotinamide Adenine Dinucleotide Phosphate + 11-Cis-Retinol => Proton + Nicotinamide Adenine Dinucleotide Phosphate - Reduced + 11-Cis-Retinal  (cytoplasm)
   Genes: RDH13 or RDH12 or RDH11 or RDH14 or SDR16C5

32. Retinol isomerase (9-cis), EC 5.2.1.7
   Retinol <=> 9-Cis-Retinol  (cytoplasm)

33. Lecithin retinol acyltransferase (9-cis), EC 5.4.99.7
   Phosphatidylcholine + 9-Cis-Retinol => Fatty Acid 9-Cis-Retinol + 1-Acyl-Sn-Glycero-3-Phosphocholine  (cytoplasm)

34. Retinyl ester hydrolase (9-cis)
   Fatty Acid 9-Cis-Retinol + Water => R Total 2 Position + Proton + 9-Cis-Retinol  (cytoplasm)

35. Retinol dehydrogenase (9-cis,NADPH), EC 1.1.1.105
   Nicotinamide Adenine Dinucleotide Phosphate + 9-Cis-Retinol => Proton + Nicotinamide Adenine Dinucleotide Phosphate - Reduced + All-Trans-Retinal  (cytoplasm)
   Genes: SDR16C5 or RDH13 or RDH12 or RDH11 or RDH14 or RDH8

36. Retinol isomerase (13-cis), EC 5.2.1.7
   Retinol <=> 13-Cis-Retinol  (cytoplasm)